One subsystem of Gut microbiome atlas model msp_0143, a genome-scale metabolic model of Parabacteroides sp. CAG:409 (metagenomic species pangenome msp_0143): 8 reactions.
The model file names no subsystems; reactions are grouped by the subsystem or pathway that their identifiers have in BiGG, VMH, KEGG or MetaCyc, so a group may be only a fragment of its pathway.

reaction | equation | compartment | EC | gene rule | PMID
Taurocholate amidohydrolase | H2O + Taurocholate <=> Taurine + Cholate | cytosol | 3.5.1.24 | - | -
chenodeoxycholoyltaurine amidohydrolase | H2O + Taurochenodeoxycholate <=> Taurine + Chenodiol | cytosol | 3.5.1.24, 3.5.1.74 | - | -
Glycochenodeoxycholate amidohydrolase | H2O + Glycochenodeoxycholate <=> Glycine + Chenodiol | cytosol | 3.5.1.24 | - | -
Glycocholate amidohydrolase | H2O + Glycocholate <=> Glycine + Cholate | cytosol | 3.5.1.24 | - | -
3alpha,7alpha-Dihydroxy-5beta-cholestane:NAD+ oxidoreductase | NADH + H+ + 7alpha-Hydroxy-5beta-cholestan-3-one => NAD + 5beta-Cholestane-3alpha,7alpha-diol | cytosol | 1.1.1.50, 1.1.1.53 | - | -
3alpha,7alpha-Dihydroxy-5beta-cholestane:NADP+ oxidoreductase | NADPH + H+ + 7alpha-Hydroxy-5beta-cholestan-3-one => NADP + 5beta-Cholestane-3alpha,7alpha-diol | cytosol | 1.1.1.50, 1.1.1.53 | - | -
3alpha,7alpha,12alpha-Trihydroxy-5beta-cholestane:NAD+ | NADH + H+ + 7alpha,12alpha-Dihydroxy-5beta-cholestan-3-one => NAD + 3alpha,7alpha,12alpha-Trihydroxycoprostane | cytosol | 1.1.1.50, 1.1.1.53 | - | -
3alpha,7alpha,12alpha-Trihydroxy-5beta-cholestane:NADP+ | NADPH + H+ + 7alpha,12alpha-Dihydroxy-5beta-cholestan-3-one => NADP + 3alpha,7alpha,12alpha-Trihydroxycoprostane | cytosol | 1.1.1.50, 1.1.1.53 | - | -

Subsystem: Primary bile acid biosynthesis